Drug metabolism - cytochrome P450 in Streptococcus sp. FDAARGOS_521
Subsystem of 2420309.3 (emmamglass/Bacterial_Pathogens_GENRE_Database), a genome-scale metabolic model of Streptococcus sp. FDAARGOS_521. It holds 4 reactions and 5 genes.
The model file names no subsystems; reactions are grouped by the subsystem or pathway that their identifiers have in BiGG, VMH, KEGG or MetaCyc, so a group may be only a fragment of its pathway.
Gene identifiers with a prefix, such as sag:SAG0054, appear to be sequence matches in KEGG and can belong to other species.

1. 2-phenyl-1,3-propanediol monocarbamate:NAD+ oxidoreductase (rxn11834_c), EC 1.1.1.1
   2-Phenyl-1,3-propanediol monocarbamate + NAD ⇌ 3-Carbamoyl-2-phenylpropionaldehyde + NADH + H+  (cytosol)
   Genes: sag:SAG0054 or std:SPPN_10495 or sag:SAG0428

2. 4-hydroxy-5-phenyltetrahydro-1,3-oxazin-2-one:NAD+ oxidoreductase (rxn11838_c), EC 1.1.1.1
   4-Hydroxy-5-phenyltetrahydro-1,3-oxazin-2-one + NAD → 5-Phenyl-1,3-oxazinane-2,4-dione + NADH + H+  (cytosol)
   Genes: sag:SAG0054 or std:SPPN_10495 or sag:SAG0428

3. alcophosphamide:NAD+ oxidoreductase (rxn11809_c), EC 1.1.1.1
   Aldophosphamide + NADH + H+ ⇌ Alcophosphamide + NAD  (cytosol)
   Genes: sag:SAG0054 or std:SPPN_10495 or sag:SAG0428

4. 4-Glutathionyl Cyclophosphamide Hydrolase (rxn11808_c), EC 2.5.1.18
   GSH + Aldophosphamide ⇌ 4-Glutathionyl cyclophosphamide + H2O  (cytosol)
   Genes: sas:SAS0873 or skh:STH12_03033

Genes: sag:SAG0054, std:SPPN_10495, sag:SAG0428, sas:SAS0873, skh:STH12_03033